Biosynthesis of unsaturated fatty acids in Rhodobacter sphaeroides (strain KD131 / KCTC 12085)
Subsystem of Path2Models BMID000000140244, a genome-scale metabolic model of Rhodobacter sphaeroides (strain KD131 / KCTC 12085). It holds 10 reactions and 17 genes.
The model assigns no subsystems; reactions are grouped by the KEGG pathway of their KEGG reaction, so a group may be only a fragment of its pathway. Arrows are two-way because the pipeline did not curate directions.

1. R07765 (MNXR1839_i), EC 1.3.1.93
   H(+) + NADH(2-) + (2E)-Octadecenoyl-[acp] ⇌ Octadecanoyl-[acyl-carrier protein] + NAD(+)  (intracellular)
   Genes: RSKD131_0670 or RSKD131_2655 or RSKD131_3350

2. R07764 (MNXR148_i), EC 4.2.1.134
   H2O + (2E)-Octadecenoyl-[acp] ⇌ 3-Hydroxyoctadecanoyl-[acp]  (intracellular)
   Genes: RSKD131_1030

3. R07763 (MNXR192_i), EC 1.1.1.100
   H(+) + 3-Oxostearoyl-[acp] + NADPH ⇌ 3-Hydroxyoctadecanoyl-[acp] + NADP(+)  (intracellular)
   Genes: RSKD131_0682 or RSKD131_0777 or RSKD131_0851 or RSKD131_3200 or RSKD131_3237 or RSKD131_3606 or RSKD131_4467

4. R07759 (MNXR60504_i), EC 1.1.1.-, 1.1.1.211, 1.1.1.330
   H(+) + 3-oxooctadecanoyl-CoA(4-) + NADPH ⇌ 3-hydroxyoctadecanoyl-CoA(4-) + NADP(+)  (intracellular)
   Genes: RSKD131_0682 or RSKD131_0777 or RSKD131_0851 or RSKD131_3200 or RSKD131_3237 or RSKD131_3606 or RSKD131_4467

5. R07762 (MNXR36453_i), EC 2.3.1.179, 2.3.1.199, 2.3.1.41
   CO(2) + 3-Oxostearoyl-[acp] + holo-[acyl-carrier protein] ⇌ carboxyacetyl-[acyl-carrier protein] + palmitoyl-[acyl-carrier protein]  (intracellular)
   Genes: RSKD131_0779 or RSKD131_3351 or RSKD131_3634

6. R07951 (MNXR44311_i), EC 4.2.1.-
   H2O + (2E,6Z,9Z,12Z,15Z,18Z)-Tetracosahexa-2,6,9,12,15,18-enoyl-CoA ⇌ (6Z,9Z,12Z,15Z,18Z)-3-Hydroxytetracosapenta-6,9,12,15,18-enoyl-CoA  (intracellular)
   Genes: RSKD131_0512

7. Oleoyl-CoA hydrolase (MNXR1991_i), EC 3.1.2.-, 3.1.2.2, 3.1.2.20
   H2O + oleoyl-CoA(4-) ⇌ H(+) + CoA + oleate  (intracellular)
   Genes: RSKD131_3772

8. Stearoyl-CoA hydrolase (MNXR1990_i), EC 3.1.2.2, 3.1.2.20
   H2O + stearoyl-CoA(4-) ⇌ H(+) + CoA + stearate  (intracellular)
   Genes: RSKD131_3772

9. Palmitoyl-CoA hydrolase (MNXR1988_i), EC 3.1.2.2, 3.1.2.22
   H2O + palmitoyl-CoA ⇌ H(+) + palmitate + CoA  (intracellular)
   Genes: RSKD131_3772 or RSKD131_0600

10. R07935 (MNXR44302_i), EC 4.2.1.-, 4.2.1.74
   H2O + (2E,6Z,9Z,12Z,15Z,18Z,21Z)-Tetracosahepta-2,6,9,12,15,18,21-enoyl- CoA ⇌ (6Z,9Z,12Z,15Z,18Z,21Z)-3-Hydroxytetracosahexa-6,9,12,15,18,21- enoyl-CoA  (intracellular)
   Genes: RSKD131_0512

Genes: RSKD131_0670, RSKD131_2655, RSKD131_3350, RSKD131_1030, RSKD131_0779, RSKD131_3351, RSKD131_3634, RSKD131_0682, RSKD131_0777, RSKD131_0851, RSKD131_3200, RSKD131_3237, RSKD131_3606, RSKD131_4467, RSKD131_0512, RSKD131_3772, RSKD131_0600